model (rangel10/tesis-repo): Valine, Leucine, and Isoleucine Metabolism
Organism: Saccharomyces cerevisiae S288C
19 reactions and 10 genes.

1. 2 aceto 2 hydroxybutanoate synthase  mitochondrial (ACHBSm), EC 2.2.1.6
   2-Oxobutanoate + H+ + Pyruvate => (S)-2-Aceto-2-hydroxybutanoate + CO2  (mitochondrion)
   Genes: ILV6 [YCL009C] and ILV2 [YMR108W]

2. Ketol acid reductoisomerase  2 Aceto 2 hydroxybutanoate   mitochondrial (KARA2im), EC 1.1.1.86
   (S)-2-Aceto-2-hydroxybutanoate + H+ + NADPH => (R)-2,3-Dihydroxy-3-methylpentanoate + NADP+  (mitochondrion)
   Genes: ILV5 [YLR355C]

3. Dihydroxy acid dehydratase  2 3 dihydroxy 3 methylpentanoate   mitochondrial (DHAD2m), EC 4.2.1.9
   (R)-2,3-Dihydroxy-3-methylpentanoate => (S)-3-Methyl-2-oxopentanoate + H2O  (mitochondrion)
   Genes: ILV3 [YJR016C]

4. Isoleucine transaminase  mitochondrial (ILETAm), EC 2.6.1.42
   2-Oxoglutarate + L-Isoleucine <=> (S)-3-Methyl-2-oxopentanoate + L-Glutamate  (mitochondrion)
   Genes: BAT1 [YHR208W]

5. Leucine transaminase  mitochondrial (LEUTAm), EC 2.6.1.42, 2.6.1.6, 2.6.1.67
   2-Oxoglutarate + L-Leucine <=> 4-Methyl-2-oxopentanoate + L-Glutamate  (mitochondrion)
   Genes: BAT1 [YHR208W]

6. Acetolactate synthase  mitochondrial (ACLSm), EC 2.2.1.6
   H+ + 2 Pyruvate => (S)-2-Acetolactate + CO2  (mitochondrion)
   Genes: ILV6 [YCL009C] and ILV2 [YMR108W]

7. Acetohydroxy acid isomeroreductase  mitochondrial (KARA1im), EC 1.1.1.383, 1.1.1.86
   (S)-2-Acetolactate + H+ + NADPH => (R)-2,3-Dihydroxy-3-methylbutanoate + NADP+  (mitochondrion)
   Genes: ILV5 [YLR355C]

8. Dihydroxy acid dehydratase  2 3 dihydroxy 3 methylbutanoate   mitochondrial (DHAD1m), EC 4.2.1.9
   (R)-2,3-Dihydroxy-3-methylbutanoate => 3-Methyl-2-oxobutanoate + H2O  (mitochondrion)
   Genes: ILV3 [YJR016C]

9. 2 isopropylmalate synthase  mitochondrial (IPPSm), EC 2.3.3.13
   3-Methyl-2-oxobutanoate + Acetyl-CoA + H2O => 3-Carboxy-3-hydroxy-4-methylpentanoate + CoA + H+  (mitochondrion)
   Genes: LEU4 [YNL104C]

10. 3-isopropylmalate dehydrogenase (IPMD), EC 1.1.1.85
   3-Carboxy-2-hydroxy-4-methylpentanoate + NAD+ => 3-Carboxy-4-methyl-2-oxopentanoate + H+ + NADH  (cytosol)
   Genes: LEU2 [YCL018W]

11. 2-Oxo-4-methyl-3-carboxypentanoate decarboxylation (OMCDC), EC 1.1.1.85
   3-Carboxy-4-methyl-2-oxopentanoate + H+ => 4-Methyl-2-oxopentanoate + CO2  (cytosol)
   Genes: BAT2 [YJR148W]

12. Leucine transaminase (LEUTA), EC 2.6.1.42, 2.6.1.6, 2.6.1.67
   2-Oxoglutarate + L-Leucine <=> 4-Methyl-2-oxopentanoate + L-Glutamate  (cytosol)
   Genes: BAT2 [YJR148W]

13. Isoleucine transaminase (ILETA), EC 2.6.1.42
   2-Oxoglutarate + L-Isoleucine <=> (S)-3-Methyl-2-oxopentanoate + L-Glutamate  (cytosol)
   Genes: BAT2 [YJR148W]

14. Valine transaminase (VALTA), EC 2.6.1.42, 2.6.1.6
   2-Oxoglutarate + L-Valine <=> 3-Methyl-2-oxobutanoate + L-Glutamate  (cytosol)
   Genes: BAT2 [YJR148W]

15. 2-isopropylmalate synthase (IPPS), EC 2.3.3.13
   3-Methyl-2-oxobutanoate + Acetyl-CoA + H2O => 3-Carboxy-3-hydroxy-4-methylpentanoate + CoA + H+  (cytosol)
   Genes: LEU9 [YOR108W] or LEU4 [YNL104C]

16. 2-isopropylmalate hydratase (IPPMIb), EC 4.2.1.33
   2-Isopropylmaleate + H2O <=> 3-Carboxy-3-hydroxy-4-methylpentanoate  (cytosol)
   Genes: LEU1 [YGL009C]

17. 3-isopropylmalate dehydratase (IPPMIa), EC 4.2.1.33
   3-Carboxy-2-hydroxy-4-methylpentanoate <=> 2-Isopropylmaleate + H2O  (cytosol)
   Genes: LEU1 [YGL009C]

18. 2 oxo 4 methyl 3 carboxypentanoate decarboxylation (OMCDCm), EC 1.1.1.85
   3-Carboxy-4-methyl-2-oxopentanoate + H+ => 4-Methyl-2-oxopentanoate + CO2  (mitochondrion)
   Genes: BAT1 [YHR208W]

19. Valine transaminase  mitochondiral (VALTAim), EC 2.6.1.42, 2.6.1.6
   2-Oxoglutarate + L-Valine => 3-Methyl-2-oxobutanoate + L-Glutamate  (mitochondrion)
   Genes: BAT1 [YHR208W]